Cardiolipin Biosynthesis CL(18:2(9Z,12Z)/18:2(9Z,12Z)/22:5(4Z,7Z,10Z,13Z,16Z)/18:1(11Z)) (SMP0094896, PW095917)

Organism: Rattus norvegicus
Category: Metabolic

Description:
Cardiolipin (CL) is an important component of the inner mitochondrial membrane where it constitutes about 20% of the total lipid composition. It is essential for the optimal function of numerous enzymes that are involved in mitochondrial energy metabolism (Wikipedia). Cardiolipin biosynthesis occurs mainly in the mitochondria, but there also exists an alternative synthesis route for CDP-diacylglycerol that takes place in the endoplasmic reticulum. This second route may supplement this pathway. All membrane-localized enzymes are coloured dark green in the image. First, dihydroxyacetone phosphate (or glycerone phosphate) from glycolysis is used by the cytosolic enzyme glycerol-3-phosphate dehydrogenase [NAD(+)] to synthesize sn-glycerol 3-phosphate. Second, the mitochondrial outer membrane enzyme glycerol-3-phosphate acyltransferase esterifies an acyl-group to the sn-1 position of sn-glycerol 3-phosphate to form 1-acyl-sn-glycerol 3-phosphate (lysophosphatidic acid or LPA). Third, the enzyme 1-acyl-sn-glycerol-3-phosphate acyltransferase converts LPA into phosphatidic acid (PA or 1,2-diacyl-sn-glycerol 3-phosphate) by esterifying an acyl-group to the sn-2 position of the glycerol backbone. PA is then transferred to the inner mitochondrial membrane to continue cardiolipin synthesis. Fourth, magnesium-dependent phosphatidate cytidylyltransferase catalyzes the conversion of PA into CDP-diacylglycerol. Fifth, CDP-diacylglycerol--glycerol-3-phosphate 3-phosphatidyltransferase synthesizes phosphatidylglycerophosphate (PGP). Sixth, phosphatidylglycerophosphatase and protein-tyrosine phosphatase dephosphorylates PGP to form phosphatidylglycerol (PG). Last, cardiolipin synthase catalyzes the synthesis of cardiolipin by transferring a phosphatidyl group from a second CDP-diacylglycerol to PG. It requires a divalent metal cation cofactor.

Proteins:
Phosphatidate cytidylyltransferase (Cds2, G3V8W2); Phosphatidylglycerophosphatase and protein-tyrosine phosphatase 1 (Ptpmt1, G3V7B6); CDP-diacylglycerol--glycerol-3-phosphate 3-phosphatidyltransferase (Pgs1, D4A5W8); Cardiolipin synthase (CMP-forming) (Crls1, Q5U2V5); Glycerol-3-phosphate dehydrogenase [NAD(+)] (Gpd1l, D3ZAP9); Glycerol-3-phosphate acyltransferase 2, mitochondrial (Gpat2, D3ZI76); 1-acylglycerol-3-phosphate O-acyltransferase 1

Metabolites:
CDP-DG(18:2(9Z,12Z)/18:2(9Z,12Z)); CDP-DG(22:5(4Z,7Z,10Z,13Z,16Z)/18:1(11Z)); CL(18:2(9Z,12Z)/18:2(9Z,12Z)/22:5(4Z,7Z,10Z,13Z,16Z)/18:1(11Z)); Coenzyme A; Cytidine monophosphate; Cytidine triphosphate; Dihydroxyacetone phosphate; Glycerol 3-phosphate; Hydrogen Ion; LPA(18:2(9Z,12Z)/0:0); Linoleoyl-CoA; NAD; NADH; PA(18:2(9Z,12Z)/18:2(9Z,12Z)); PG(18:2(9Z,12Z)/18:2(9Z,12Z)); PGP(18:2(9Z,12Z)/18:2(9Z,12Z)); Phosphate; Pyrophosphate; Water

Steps:
1. NADH + Dihydroxyacetone phosphate + Hydrogen Ion => NAD + Glycerol 3-phosphate; catalyst: Glycerol-3-phosphate dehydrogenase [NAD(+)], cytoplasmic (Gpd1l)
2. Linoleoyl-CoA + Glycerol 3-phosphate => Coenzyme A + LPA(18:2(9Z,12Z)/0:0); catalyst: Glycerol-3-phosphate acyltransferase 2, mitochondrial (Gpat2)
3. Linoleoyl-CoA + LPA(18:2(9Z,12Z)/0:0) => Coenzyme A + PA(18:2(9Z,12Z)/18:2(9Z,12Z)); catalyst: 1-acylglycerol-3-phosphate O-acyltransferase 1
4. Transport: PA(18:2(9Z,12Z)/18:2(9Z,12Z)) [Mitochondrial Outer Membrane] => PA(18:2(9Z,12Z)/18:2(9Z,12Z)) [Mitochondrial Inner Membrane]
5. Cytidine triphosphate + PA(18:2(9Z,12Z)/18:2(9Z,12Z)) => CDP-DG(18:2(9Z,12Z)/18:2(9Z,12Z)) + Pyrophosphate; catalyst: Phosphatidate cytidylyltransferase (Cds2); EC 2.7.7.41
6. CDP-DG(18:2(9Z,12Z)/18:2(9Z,12Z)) + Glycerol 3-phosphate => Cytidine monophosphate + PGP(18:2(9Z,12Z)/18:2(9Z,12Z)); catalyst: CDP-diacylglycerol--glycerol-3-phosphate 3-phosphatidyltransferase (Pgs1); EC 2.7.8.5
7. Water + PGP(18:2(9Z,12Z)/18:2(9Z,12Z)) => Phosphate + PG(18:2(9Z,12Z)/18:2(9Z,12Z)); catalyst: Phosphatidylglycerophosphatase and protein-tyrosine phosphatase 1 (Ptpmt1)
8. CDP-DG(22:5(4Z,7Z,10Z,13Z,16Z)/18:1(11Z)) + PG(18:2(9Z,12Z)/18:2(9Z,12Z)) => Cytidine monophosphate + CL(18:2(9Z,12Z)/18:2(9Z,12Z)/22:5(4Z,7Z,10Z,13Z,16Z)/18:1(11Z)); catalyst: Cardiolipin synthase (CMP-forming) (Crls1)

Linked pathways:
Glycolysis via Dihydroxyacetone phosphate